Glycine, serine and threonine metabolism in an organism or community that the file does not name
Subsystem of SRR9219911.asm1 (Gibbons-Lab/2021_microbiome_course_data), a genome-scale metabolic model of an organism or community that the file does not name. It holds 7 reactions and 8 genes.
The model file names no subsystems; reactions are grouped by the subsystem or pathway that their identifiers have in BiGG, VMH, KEGG or MetaCyc, so a group may be only a fragment of its pathway.

- Choline + NADP+ => Betaine aldehyde + H+ + NADPH in the cytosol. CHOLD3, encoded by k141_28_54.
- Betaine aldehyde + H2O + NAD+ => Glycine betaine + 2 H+ + NADH in the cytosol. Betaine-aldehyde dehydrogenase (EC 1.2.1.8), encoded by k141_24_14.
- Hydrogen sulfide + L-Serine <=> L-Cysteine + H2O in the cytosol. L-cysteine (EC 4.2.1.22, 4.4.1.1), encoded by k141_16_20.
- Glycine + H+ + Lipoylprotein S2X => S Aminomethyldihydrolipoylprotein CH6NS2X + CO2 in the cytosol. Glycine-cleavage complex (EC 1.4.4.2), encoded by k141_17_242.
- 2-Oxobutanoate + CoA + NAD+ => CO2 + NADH + Propanoyl-CoA in the cytosol. 2-Oxobutanoate dehydrogenase, cytosolic, encoded by k141_17_242 and k141_21_270 and k141_21_271 and k141_21_272.
- L-Serine <=> D-Serine in the cytosol. Serine racemase (EC 5.1.1.10, 5.1.1.18), encoded by k141_35_65.
- Glycine + H+ + Succinyl-CoA <=> 5-Amino-4-oxopentanoate + CO2 + CoA in the cytosol. ALAS, no gene assigned.